Path2Models BMID000000141161: Glycerolipid metabolism
Organism: Ehrlichia chaffeensis (strain Arkansas)
2 reactions and 3 genes.
The model assigns no subsystems; reactions are grouped by the KEGG pathway of their KEGG reaction, so a group may be only a fragment of its pathway. Arrows are two-way because the pipeline did not curate directions.

1. acyl-CoA:1-acyl-sn-glycerol-3-phosphate 2-O-acyltransferase, EC 2.3.1.51
   a 1,2-diacylglycerol-3-phosphate + CoA <=> 1-acyl-sn-glycerol 3-phosphate + acyl-CoA  (intracellular)
   Genes: ECH_0072

2. acyl-CoA:sn-glycerol-3-phosphate 1-O-acyltransferase, EC 2.3.1.15
   CoA + 1-acyl-sn-glycerol 3-phosphate <=> acyl-CoA + sn-glycerol 3-phosphate(2-)  (intracellular)
   Genes: ECH_0027 or ECH_0447